Glutathione metabolism in an organism or community that the file does not name
Subsystem of SRR9219867.asm1 (Gibbons-Lab/2021_microbiome_course_data), a genome-scale metabolic model of an organism or community that the file does not name. It holds 3 reactions and 4 genes.
The model file names no subsystems; reactions are grouped by the subsystem or pathway that their identifiers have in BiGG, VMH, KEGG or MetaCyc, so a group may be only a fragment of its pathway.

- 2 Reduced glutathione + Hydrogen peroxide → Oxidized glutathione + 2 H2O in the extracellular space. Glutathione peroxidase (EC 1.11.1.9), encoded by k141_88_19.
- 2 Reduced glutathione + Hydrogen peroxide → Oxidized glutathione + 2 H2O in the cytosol. Glutathione peridoxase (EC 1.11.1.9), encoded by k141_197_22 or k141_234_41 or k141_88_19.
- Reduced glutathione + H2O → Cys Gly + L-Glutamate in the cytosol. Glutathione hydralase (periplasmic) (EC 3.4.19.13), encoded by k141_187_105.